Pathway: Lipoic acid metabolism - Pantoea sp. X85
KEGG pathway pane00785
Organism: Pantoea sp. X85 (Prokaryotes > Bacteria > Enterobacteria > Pantoea)
Genes are placed on KEGG's reference pathway by orthology. The organism may not use every step.
Only part of this genome's gene assignments is listed here.
Class: Metabolism > Metabolism of cofactors and vitamins

Pyruvate oxidation, pyruvate => acetyl-CoA (module M00307, complete in this genome)
1) Pyruvate + Thiamin diphosphate => 2-(alpha-Hydroxyethyl)thiamine diphosphate. Pyruvate + Thiamin diphosphate <=> 2-(alpha-Hydroxyethyl)thiamine diphosphate + CO2 (R00014, EC 1.2.4.1). Catalysed by pyruvate dehydrogenase E1 component: aceE (P6287_03670).
2) 2-(alpha-Hydroxyethyl)thiamine diphosphate + Enzyme N6-(lipoyl)lysine <=> [Dihydrolipoyllysine-residue acetyltransferase] S-acetyldihydrolipoyllysine + Thiamin diphosphate (R03270, EC 1.2.4.1). Catalysed by pyruvate dehydrogenase E1 component: aceE.
3) [Dihydrolipoyllysine-residue acetyltransferase] S-acetyldihydrolipoyllysine => Acetyl-CoA + Enzyme N6-(dihydrolipoyl)lysine. Acetyl-CoA + Enzyme N6-(dihydrolipoyl)lysine <=> CoA + [Dihydrolipoyllysine-residue acetyltransferase] S-acetyldihydrolipoyllysine (R02569, EC 2.3.1.12). Catalysed by pyruvate dehydrogenase E2 component (dihydrolipoyllysine-residue acetyltransferase): aceF (P6287_03675).
* Alternative to steps 1-3: Pyruvate => Acetyl-CoA. Pyruvate + CoA + NAD+ <=> Acetyl-CoA + CO2 + NADH + H+ (R00209, EC 1.2.1.104). Catalysed by pyruvate dehydrogenase E1 component: aceE; dihydrolipoyl dehydrogenase: lpdA (P6287_03680); pyruvate dehydrogenase E2 component (dihydrolipoyllysine-residue acetyltransferase): aceF.
4) Enzyme N6-(dihydrolipoyl)lysine <=> Enzyme N6-(lipoyl)lysine. Enzyme N6-(dihydrolipoyl)lysine + NAD+ <=> Enzyme N6-(lipoyl)lysine + NADH + H+ (R07618, EC 1.8.1.4). Catalysed by dihydrolipoyl dehydrogenase: lpdA.

Lipoic acid biosynthesis, plants and bacteria, octanoyl-ACP => dihydrolipoyl-E2/H (module M00881, complete in this genome)
1) Octanoyl-[acp] => [Lipoyl-carrier protein E2]-N6-octanoyl-L-lysine. Octanoyl-[acp] + Lipoyl-carrier protein E2 <=> [Lipoyl-carrier protein E2]-N6-octanoyl-L-lysine + Acyl-carrier protein (R12427, EC 2.3.1.181). Catalysed by lipoyl(octanoyl) transferase: lipB (P6287_05575).
2) [Lipoyl-carrier protein E2]-N6-octanoyl-L-lysine => Enzyme N6-(dihydrolipoyl)lysine. [Lipoyl-carrier protein E2]-N6-octanoyl-L-lysine + [Fe-S] cluster scaffold protein carrying a [4Fe-4S]2+ cluster + 2 S-Adenosyl-L-methionine + 2 Reduced [2Fe-2S] ferredoxin + 8 H+ <=> Enzyme N6-(dihydrolipoyl)lysine + [Fe-S] cluster scaffold protein + 2 Hydrogen sulfide + 4 Fe2+ + 2 L-Methionine + 2 5'-Deoxyadenosine + 2 Oxidized [2Fe-2S] ferredoxin (R12423, EC 2.8.1.8). Catalysed by lipoyl synthase: lipA (P6287_05570).
3) From the substrate of step 1: Octanoyl-[acp] => [Glycine cleavage system H]-N6-octanoyl-L-lysine. Octanoyl-[acp] + Glycine cleavage system H <=> [Glycine cleavage system H]-N6-octanoyl-L-lysine + Acyl-carrier protein (R12428, EC 2.3.1.181). Catalysed by lipoyl(octanoyl) transferase: lipB.
4) [Glycine cleavage system H]-N6-octanoyl-L-lysine => Dihydrolipoylprotein. [Glycine cleavage system H]-N6-octanoyl-L-lysine + [Fe-S] cluster scaffold protein carrying a [4Fe-4S]2+ cluster + 2 S-Adenosyl-L-methionine + 2 Reduced [2Fe-2S] ferredoxin + 8 H+ <=> Dihydrolipoylprotein + [Fe-S] cluster scaffold protein + 2 Hydrogen sulfide + 4 Fe2+ + 2 L-Methionine + 2 5'-Deoxyadenosine + 2 Oxidized [2Fe-2S] ferredoxin (R12424, EC 2.8.1.8). Catalysed by lipoyl synthase: lipA.

Glycine cleavage system (module M00621, complete in this genome)
1) Glycine + Lipoylprotein <=> [Protein]-S8-aminomethyldihydrolipoyllysine + CO2 (R03425, EC 1.4.4.2). Catalysed by glycine cleavage system P protein (glycine dehydrogenase): gcvP (P6287_15680).
2) [Protein]-S8-aminomethyldihydrolipoyllysine + Tetrahydrofolate <=> Dihydrolipoylprotein + 5,10-Methylenetetrahydrofolate + Ammonia (R04125, EC 2.1.2.10). Catalysed by glycine cleavage system T protein (aminomethyltransferase): gcvT (P6287_15690).
3) Dihydrolipoylprotein <=> Lipoylprotein. Dihydrolipoylprotein + NAD+ <=> Lipoylprotein + NADH + H+ (R03815, EC 1.8.1.4). Catalysed by dihydrolipoyl dehydrogenase: lpdA.
4) From the substrate of step 2: Glycine + Tetrahydrofolate => Ammonia + 5,10-Methylenetetrahydrofolate. Glycine + Tetrahydrofolate + NAD+ <=> 5,10-Methylenetetrahydrofolate + Ammonia + CO2 + NADH + H+ (R01221, EC 1.4.1.27). Catalysed by glycine cleavage system P protein (glycine dehydrogenase): gcvP; dihydrolipoyl dehydrogenase: lpdA; glycine cleavage system T protein (aminomethyltransferase): gcvT; glycine cleavage system H protein: gcvH (P6287_15685).

Further reactions
* 2-Oxoglutarate + Thiamin diphosphate => 3-Carboxy-1-hydroxypropyl-ThPP. 2-Oxoglutarate + Thiamin diphosphate <=> 3-Carboxy-1-hydroxypropyl-ThPP + CO2 (R00621, EC 1.2.4.2). Catalysed by 2-oxoglutarate dehydrogenase E1 component: sucA (P6287_05880).
* 3-Carboxy-1-hydroxypropyl-ThPP + Enzyme N6-(lipoyl)lysine <=> [Dihydrolipoyllysine-residue succinyltransferase] S-succinyldihydrolipoyllysine + Thiamin diphosphate (R03316, EC 1.2.4.2). Catalysed by 2-oxoglutarate dehydrogenase E1 component: sucA.
* [Dihydrolipoyllysine-residue succinyltransferase] S-glutaryldihydrolipoyllysine => Enzyme N6-(dihydrolipoyl)lysine + Glutaryl-CoA. Glutaryl-CoA + Enzyme N6-(dihydrolipoyl)lysine <=> CoA + [Dihydrolipoyllysine-residue succinyltransferase] S-glutaryldihydrolipoyllysine (R02571, EC 2.3.1.61). Catalysed by 2-oxoglutarate dehydrogenase E2 component (dihydrolipoamide succinyltransferase): odhB (P6287_05885).
* [Dihydrolipoyllysine-residue succinyltransferase] S-succinyldihydrolipoyllysine => Succinyl-CoA + Enzyme N6-(dihydrolipoyl)lysine. Succinyl-CoA + Enzyme N6-(dihydrolipoyl)lysine <=> CoA + [Dihydrolipoyllysine-residue succinyltransferase] S-succinyldihydrolipoyllysine (R02570, EC 2.3.1.61). Catalysed by 2-oxoglutarate dehydrogenase E2 component (dihydrolipoamide succinyltransferase): odhB.

Modules complete in this genome
* Glycine cleavage system (M00621)
* Pyruvate oxidation, pyruvate => acetyl-CoA (M00307)
* Lipoic acid biosynthesis, plants and bacteria, octanoyl-ACP => dihydrolipoyl-E2/H (M00881)
